Amino Acid Metabolism in an organism or community that the file does not name
Subsystem of bin_35_metaspades (gzampieri/coco_paper), a genome-scale metabolic model of an organism or community that the file does not name. It holds 6 reactions and 5 genes.
The model file names no subsystems; reactions are grouped by the subsystem or pathway that their identifiers have in BiGG, VMH, KEGG or MetaCyc, so a group may be only a fragment of its pathway.

1. L-alanine dehydrogenase, EC 1.4.1.1
   L-Alanine + H2O + NAD+ → H+ + NADH + Ammonium + Pyruvate  (cytosol)
   Genes: bin_35_metaspades__1_285

2. Phenylacetate-CoA ligase (hydroxyphenylacetate), EC 6.2.1.-
   ATP + CoA + 4-Hydroxyphenylacetate → AMP + Diphosphate + 4 Hydroxyphenylacetyl CoA C29H42N7O18P3S  (cytosol)
   Genes: bin_35_metaspades__9_17

3. Phenylacetate-CoA ligase (indoleacetate)
   ATP + CoA + Indole 3 acetate → AMP + Diphosphate + S-2-(indol-3-yl)acetyl-CoA  (cytosol)
   Genes: bin_35_metaspades__9_17

4. Pyridoxal-5-phosphate synthase
   Glyceraldehyde 3-phosphate + L-Glutamine + Alpha-D-Ribose 5-phosphate → L-Glutamate + H+ + 3 H2O + Phosphate + Pyridoxal 5'-phosphate  (cytosol)
   Genes: bin_35_metaspades__1_95

5. Ornithine transacetylase, EC 2.3.1.35
   N2-Acetyl-L-ornithine + L-Glutamate ⇌ N-Acetyl-L-glutamate + Ornithine  (cytosol)
   Genes: bin_35_metaspades__3_44

6. Phosphoserine:homoserine phosphotransferase
   L-Homoserine + O-Phospho-L-serine → O-Phospho-L-homoserine + L-Serine  (cytosol)
   Genes: bin_35_metaspades__2_190